Pathway: Biosynthesis of nucleotide sugars - Mycobacterium adipatum
KEGG pathway madi01250
Organism: Mycobacterium adipatum (Prokaryotes > Bacteria > Actinomycetota > Mycobacterium)
Derived from the reference map by orthology, which does not show that the pathway is active here.
Only part of this genome's gene assignments is listed here.
Class: Pathway map

[UDP-MurNAc biosynthesis, Fru-6P => UDP-MurNAc (module M00995, complete in this genome)]
(1) D-Fructose 6-phosphate => D-Glucosamine 6-phosphate. L-Glutamine + D-Fructose 6-phosphate <=> L-Glutamate + D-Glucosamine 6-phosphate (R00768, EC 2.6.1.16). Catalysed by glutamine---fructose-6-phosphate transaminase (isomerizing): A7U43_24620.
(2) D-Glucosamine 6-phosphate => alpha-D-Glucosamine 1-phosphate. alpha-D-Glucosamine 1-phosphate <=> D-Glucosamine 6-phosphate (R02060, EC 5.4.2.10). Catalysed by phosphoglucosamine mutase: A7U43_24650.
(3) alpha-D-Glucosamine 1-phosphate => N-Acetyl-alpha-D-glucosamine 1-phosphate. Acetyl-CoA + alpha-D-Glucosamine 1-phosphate <=> CoA + N-Acetyl-alpha-D-glucosamine 1-phosphate (R05332, EC 2.3.1.157). Catalysed by bifunctional UDP-N-acetylglucosamine pyrophosphorylase / glucosamine-1-phosphate N-acetyltransferase: A7U43_24025.
(4) N-Acetyl-alpha-D-glucosamine 1-phosphate => UDP-N-acetyl-alpha-D-glucosamine. UTP + N-Acetyl-alpha-D-glucosamine 1-phosphate <=> Diphosphate + UDP-N-acetyl-alpha-D-glucosamine (R00416, EC 2.7.7.23). Catalysed by bifunctional UDP-N-acetylglucosamine pyrophosphorylase / glucosamine-1-phosphate N-acetyltransferase: A7U43_24025.
(5) UDP-N-acetyl-alpha-D-glucosamine => UDP-N-acetyl-3-(1-carboxyvinyl)-D-glucosamine. Phosphoenolpyruvate + UDP-N-acetyl-alpha-D-glucosamine <=> UDP-N-acetyl-3-(1-carboxyvinyl)-D-glucosamine + Orthophosphate (R00660, EC 2.5.1.7). Catalysed by UDP-N-acetylglucosamine 1-carboxyvinyltransferase: A7U43_10730.
(6) UDP-N-acetyl-3-(1-carboxyvinyl)-D-glucosamine => UDP-N-acetylmuramate. UDP-N-acetylmuramate + NAD+ <=> UDP-N-acetyl-3-(1-carboxyvinyl)-D-glucosamine + NADH + H+ (R03191, EC 1.3.1.98). Catalysed by UDP-N-acetylmuramate dehydrogenase: A7U43_26510. Alternatively: UDP-N-acetylmuramate + NADP+ <=> UDP-N-acetyl-3-(1-carboxyvinyl)-D-glucosamine + NADPH + H+ (R03192, EC 1.3.1.98). Catalysed by UDP-N-acetylmuramate dehydrogenase: A7U43_26510.

[UDP-Glc biosynthesis, Glc => UDP-Glc (module M00549, complete in this genome)]
(1) alpha-D-Glucose => alpha-D-Glucose 6-phosphate. ATP + alpha-D-Glucose <=> ADP + alpha-D-Glucose 6-phosphate (R01786, EC 2.7.1.2). Catalysed by glucokinase: A7U43_25510. Alternatively: Polyphosphate + alpha-D-Glucose <=> Polyphosphate + alpha-D-Glucose 6-phosphate (R02189, EC 2.7.1.63). Catalysed by polyphosphate glucokinase: A7U43_18635.
(2) alpha-D-Glucose 6-phosphate => D-Glucose 1-phosphate. D-Glucose 1-phosphate <=> alpha-D-Glucose 6-phosphate (R00959, EC 5.4.2.2). Catalysed by phosphoglucomutase: A7U43_21460.
(3) D-Glucose 1-phosphate => UDP-glucose. UTP + D-Glucose 1-phosphate <=> Diphosphate + UDP-glucose (R00289, EC 2.7.7.9). Catalysed by UTP--glucose-1-phosphate uridylyltransferase: A7U43_24275.

[dTDP-L-Rha biosynthesis, Glc-1P => dTDP-L-Rha (module M00793, complete in this genome)]
(1) D-Glucose 1-phosphate => dTDP-glucose. dTTP + D-Glucose 1-phosphate <=> Diphosphate + dTDP-glucose (R02328, EC 2.7.7.24). Catalysed by glucose-1-phosphate thymidylyltransferase: A7U43_00025, A7U43_27560.
(2) dTDP-glucose => dTDP-4-oxo-6-deoxy-D-glucose. dTDP-glucose <=> dTDP-4-oxo-6-deoxy-D-glucose + H2O (R06513, EC 4.2.1.46). Catalysed by dTDP-glucose 4,6-dehydratase: A7U43_24910.
(3) dTDP-4-oxo-6-deoxy-D-glucose <=> dTDP-4-dehydro-beta-L-rhamnose (R06514, EC 5.1.3.13). Catalysed by dTDP-4-dehydrorhamnose 3,5-epimerase: A7U43_24915.
(4) dTDP-4-dehydro-beta-L-rhamnose => dTDP-L-rhamnose. dTDP-L-rhamnose + NADP+ <=> dTDP-4-dehydro-beta-L-rhamnose + NADPH + H+ (R02777, EC 1.1.1.133). Catalysed by dTDP-4-dehydrorhamnose reductase: A7U43_23080.

[GDP-Man biosynthesis, Fru-6P => GDP-Man (module M01000, complete in this genome)]
(1) D-Fructose 6-phosphate <=> D-Mannose 6-phosphate. D-Mannose 6-phosphate <=> D-Fructose 6-phosphate (R00772, EC 5.3.1.8). Catalysed by mannose-6-phosphate isomerase: A7U43_23025; mannose-6-phosphate isomerase: A7U43_25630.
(2) D-Mannose 6-phosphate <=> D-Mannose 1-phosphate (R01818, EC 5.4.2.8). Catalysed by phosphomannomutase: A7U43_23035, A7U43_23560.
(3) D-Mannose 1-phosphate => GDP-mannose. GTP + D-Mannose 1-phosphate <=> Diphosphate + GDP-mannose (R00885, EC 2.7.7.13). Catalysed by mannose-1-phosphate guanylyltransferase: A7U43_23070.

[UDP-GlcA/GalA biosynthesis, UDP-Glc => UDP-GlcA => UDP-GalA (module M00999, complete in this genome)]
(1) UDP-glucose => UDP-glucuronate. UDP-glucose + H2O + 2 NAD+ <=> UDP-glucuronate + 2 NADH + 2 H+ (R00286, EC 1.1.1.22). Catalysed by UDPglucose 6-dehydrogenase: A7U43_17170.
(2) UDP-glucuronate <=> UDP-D-galacturonate (R01385, EC 5.1.3.6). Catalysed by UDP-glucuronate 4-epimerase: A7U43_19015.

[UDP-Galf biosynthesis, UDP-Glc => UDP-Galf (module M01004, complete in this genome)]
(1) UDP-glucose <=> UDP-alpha-D-galactose (R00291, EC 5.1.3.2). Catalysed by UDP-glucose 4-epimerase: A7U43_06130, A7U43_26430.
(2) UDP-alpha-D-galactose <=> UDP-alpha-D-galactofuranose (R00505, EC 5.4.99.9). Catalysed by UDP-galactopyranose mutase: A7U43_04750.

[ADP-LDmanHep biosynthesis, sedoheptulose-7P => ADP-LDmanHep (module M00064, partly present)]
(1) Sedoheptulose 7-phosphate => D-glycero-beta-D-manno-Heptose 7-phosphate. Reaction R05645.
(2) D-glycero-beta-D-manno-Heptose 7-phosphate => D-glycero-beta-D-manno-Heptose 1,7-bisphosphate. ATP + D-glycero-beta-D-manno-Heptose 7-phosphate <=> ADP + D-glycero-beta-D-manno-Heptose 1,7-bisphosphate (R05646, EC 2.7.1.167). Catalysed by D-beta-D-heptose 7-phosphate kinase / D-beta-D-heptose 1-phosphate adenosyltransferase: A7U43_25620.
(3) D-glycero-beta-D-manno-Heptose 1,7-bisphosphate => D-glycero-beta-D-manno-Heptose 1-phosphate. D-glycero-beta-D-manno-Heptose 1,7-bisphosphate + H2O <=> D-glycero-beta-D-manno-Heptose 1-phosphate + Orthophosphate (R05647, EC 3.1.3.82). Catalysed by D-glycero-D-manno-heptose 1,7-bisphosphate phosphatase: A7U43_25635.
(4) D-glycero-beta-D-manno-Heptose 1-phosphate => ADP-D-glycero-beta-D-manno-heptose. ATP + D-glycero-beta-D-manno-Heptose 1-phosphate <=> Diphosphate + ADP-D-glycero-beta-D-manno-heptose (R05644, EC 2.7.7.70). Catalysed by D-beta-D-heptose 7-phosphate kinase / D-beta-D-heptose 1-phosphate adenosyltransferase: A7U43_25620.
(5) ADP-D-glycero-beta-D-manno-heptose <=> ADP-L-glycero-beta-D-manno-heptose (R05176, EC 5.1.3.20). Catalysed by ADP-L-glycero-D-manno-heptose 6-epimerase: A7U43_25625.

[Further reactions]
- D-glycero-alpha-D-manno-Heptose 1,7-bisphosphate => D-glycero-alpha-D-manno-Heptose 1-phosphate. D-glycero-alpha-D-manno-Heptose 1,7-bisphosphate + H2O <=> D-glycero-alpha-D-manno-Heptose 1-phosphate + Orthophosphate (R09771, EC 3.1.3.83). Catalysed by D-glycero-D-manno-heptose 1,7-bisphosphate phosphatase: A7U43_25635.
- D-Glucose 1-phosphate => ADP-glucose. ATP + D-Glucose 1-phosphate <=> Diphosphate + ADP-glucose (R00948, EC 2.7.7.27). Catalysed by glucose-1-phosphate adenylyltransferase: A7U43_09935.
- dTDP-6-deoxy-beta-L-talose <=> dTDP-L-rhamnose (R10279, EC 5.1.3.25). Catalysed by dTDP-L-rhamnose 4-epimerase: A7U43_26280.
- alpha-D-Glucose 6-phosphate <=> D-Fructose 6-phosphate (R13199, EC 5.3.1.9). Catalysed by glucose-6-phosphate isomerase: A7U43_24485.
- UDP-L-arabinose <=> UDP-L-arabinofuranose (R09009, EC 5.4.99.9). Catalysed by UDP-galactopyranose mutase: A7U43_04750.

[Modules complete in this genome]
- UDP-Glc biosynthesis, Glc => UDP-Glc (M00549)
- dTDP-L-Rha biosynthesis, Glc-1P => dTDP-L-Rha (M00793)
- UDP-GlcNAc biosynthesis, prokaryotes, Fru-6P => UDP-GlcNAc (M00909)
- UDP-MurNAc biosynthesis, Fru-6P => UDP-MurNAc (M00995)
- UDP-GlcA/GalA biosynthesis, UDP-Glc => UDP-GlcA => UDP-GalA (M00999)
- UDP-Galf biosynthesis, UDP-Glc => UDP-Galf (M01004)
- GDP-Man biosynthesis, Fru-6P => GDP-Man (M01000)
